L-lysine biosynthesis VI in Isoalcanivorax pacificus
Subsystem of Alcanivorax-pacificus (paromita98/RECONSTRUCTION-OF-GENOME-SCALE-METABOLIC-MODEL), a genome-scale metabolic model of Isoalcanivorax pacificus. It holds 8 reactions and 6 genes.

- ATP + L-Aspartate <-> ADP + 4-Phospho-L-aspartate in the cytosol. ATP:L-aspartate 4-phosphotransferase (EC 2.7.2.4), encoded by NZ_CP004387_1_2537036_2535843.
- Phosphate + NADP + L-Aspartate4-semialdehyde <-> H+ + NADPH + 4-Phospho-L-aspartate in the cytosol. L-Aspartate-4-semialdehyde:NADP+ oxidoreductase (phosphorylating) (EC 1.2.1.11), encoded by NZ_CP004387_1_1828612_1829712.
- Pyruvate + L-Aspartate4-semialdehyde -> H2O + H+ + (2S,4S)-4-Hydroxy-2,3,4,5-tetrahydrodipicolinate in the cytosol. L-Aspartate-4-semialdehyde hydro-lyase (adding pyruvate and cyclizing) (EC 4.3.3.7, 4.2.1.52), encoded by NZ_CP004387_1_1436369_1437235.
- H+ + NADH + (2S,4S)-4-Hydroxy-2,3,4,5-tetrahydrodipicolinate -> H2O + NAD + tetrahydrodipicolinate in the cytosol. 2,3,4,5-Tetrahydrodipicolinate:NAD+ oxidoreductase (EC 1.17.1.8, 1.3.1.26), encoded by NZ_CP004387_1_3715944_3715150.
- H+ + NADPH + (2S,4S)-4-Hydroxy-2,3,4,5-tetrahydrodipicolinate -> H2O + NADP + tetrahydrodipicolinate in the cytosol. 2,3,4,5-Tetrahydrodipicolinate:NADP+ oxidoreductase (EC 1.17.1.8, 1.3.1.26), encoded by NZ_CP004387_1_3715944_3715150.
- LL-2,6-Diaminopimelate <-> meso-2,6-Diaminopimelate in the cytosol. LL-2,6-Diaminoheptanedioate 2-epimerase (EC 5.1.1.7), encoded by NZ_CP004387_1_253137_252307.
- H+ + meso-2,6-Diaminopimelate -> CO2 + L-Lysine in the cytosol. meso-2,6-diaminoheptanedioate carboxy-lyase (L-lysine-forming) (EC 4.1.1.20), encoded by NZ_CP004387_1_263042_261804.
- 2-Oxoglutarate + LL-2,6-Diaminopimelate -> H2O + H+ + L-Glutamate + tetrahydrodipicolinate in the cytosol. LL-2,6-diaminoheptanedioate:2-oxoglutarate aminotransferase (EC 2.6.1.83), no gene assigned.